One subsystem of AGORA2 Parabacteroides sp D26, a genome-scale metabolic model of Parabacteroides sp D26, version 2.01: 5 reactions and 4 genes.
Reactions are grouped by the subsystem they have in other AGORA2 strains.

1. Acetylornithine deacetylase, reversible, EC 3.5.1.14, 3.5.1.16
   N(2)-acetyl-L-ornithine + H2O ⇌ Acetate + Ornithine  (cytoplasm)
   Genes: HMPREF1000_RS01200

2. ornithine carbamoyltransferase, EC 2.1.3.3
   Carbamoyl phosphate + Ornithine ⇌ L-citrulline + H+ + phosphate  (cytoplasm)

3. N-acetyl-g-glutamyl-phosphate reductase, EC 1.2.1.38
   2-acetamido-5-oxopentanoate + NADP+ + phosphate ⇌ N-acetyl-L-gamma-glutamyl phosphate(3-) + H+ + NADPH  (cytoplasm)
   Genes: HMPREF1000_RS16940

4. Arginase, EC 3.5.3.1
   L-arginine + H2O → Ornithine + Urea  (cytoplasm)
   Genes: HMPREF1000_RS11520 or HMPREF1000_RS17490

5. L-Glutamate 5-Semialdehyde Dehydratase (Spontaneous)
   L-Glutamate 5-semialdehyde → 1-Pyrroline-5-carboxylate + H2O + H+  (cytoplasm)

Subsystem: Urea cycle